A KEGG organism pathway
Organism: Acididesulfobacillus acetoxydans (Prokaryotes > Bacteria > Clostridia > Acididesulfobacillus) (part 2 of 2)
Derived from the reference map by orthology, which does not show that the pathway is active here.

## Further reactions
  trans,trans-Farnesyl diphosphate <=> all-trans-Heptaprenyl diphosphate. trans,trans-Farnesyl diphosphate + 4 Isopentenyl diphosphate <=> all-trans-Heptaprenyl diphosphate + 4 Diphosphate (R09247, EC 2.5.1.30). Catalysed by heptaprenyl diphosphate synthase component 2: DEACI_2414.
  Acyl-carrier protein + Malonyl-CoA <=> Malonyl-[acyl-carrier protein]. Malonyl-CoA + Acyl-carrier protein <=> CoA + Malonyl-[acyl-carrier protein] (R01626, EC 2.3.1.39). Catalysed by [acyl-carrier-protein] S-malonyltransferase: DEACI_3407.
  Acetyl-CoA <=> Malonyl-CoA. ATP + Acetyl-CoA + HCO3- <=> ADP + Orthophosphate + Malonyl-CoA (R00742, EC 6.4.1.2). Catalysed by acetyl-CoA carboxylase, biotin carboxylase subunit: DEACI_2481, DEACI_2803; acetyl-CoA carboxylase carboxyl transferase subunit alpha: DEACI_2943; acetyl-CoA carboxylase carboxyl transferase subunit beta: DEACI_2944.
  Acetaldehyde <=> Acetate. Acetaldehyde + NAD+ + H2O <=> Acetate + NADH + H+ (R00710, EC 1.2.1.3). Catalysed by aldehyde dehydrogenase (NAD+): DEACI_0771.
  Acetate <=> Acetyl-CoA. ATP + Acetate + CoA <=> AMP + Diphosphate + Acetyl-CoA (R00235, EC 6.2.1.1). Catalysed by acetyl-CoA synthetase: DEACI_1730, DEACI_1731, DEACI_2845.
  Propanoyl-CoA + Acetyl-CoA <=> 2-Methylacetoacetyl-CoA. Propanoyl-CoA + Acetyl-CoA <=> CoA + 2-Methylacetoacetyl-CoA (R00927, EC 2.3.1.16). Catalysed by acetyl-CoA acyltransferase: DEACI_1776, DEACI_1943, DEACI_2299.
  Malonyl-CoA <=> Dodecanoyl-[acyl-carrier protein]. Malonyl-CoA + Acetyl-CoA <=> Dodecanoyl-[acyl-carrier protein] (R11671). Catalysed by 3-oxoacyl-[acyl-carrier protein] reductase: DEACI_1762, DEACI_3406, DEACI_3474; [acyl-carrier-protein] S-malonyltransferase: DEACI_3407.
  L-Aspartate <=> Oxaloacetate. L-Aspartate + 2-Oxoglutarate <=> Oxaloacetate + L-Glutamate (R00355, EC 2.6.1.1). Catalysed by aspartate aminotransferase: DEACI_2141.
  Glycerone phosphate <=> sn-Glycerol 1-phosphate. sn-Glycerol 1-phosphate + NAD+ <=> Glycerone phosphate + NADH + H+ (R05679, EC 1.1.1.261). Catalysed by glycerol-1-phosphate dehydrogenase [NAD(P)+]: DEACI_1455.
  Glycerone phosphate <=> sn-Glycerol 1-phosphate. sn-Glycerol 1-phosphate + NADP+ <=> Glycerone phosphate + NADPH + H+ (R05680, EC 1.1.1.261). Catalysed by glycerol-1-phosphate dehydrogenase [NAD(P)+]: DEACI_1455.
  Pyruvate <=> Phosphoenolpyruvate. ATP + Pyruvate <=> ADP + Phosphoenolpyruvate (R00200, EC 2.7.1.40). Catalysed by pyruvate kinase: DEACI_2592.
  Pyruvate <=> Acetyl-CoA. Pyruvate + CoA + NAD+ <=> Acetyl-CoA + CO2 + NADH + H+ (R00209, EC 1.2.1.104). Catalysed by dihydrolipoyl dehydrogenase: DEACI_3728.
  Pyruvate <=> Acetyl-CoA. 2 Reduced ferredoxin + Acetyl-CoA + CO2 + 2 H+ <=> 2 Oxidized ferredoxin + Pyruvate + CoA (R01196, EC 1.2.7.1, 1.2.7.11). Catalysed by 2-oxoglutarate/2-oxoacid ferredoxin oxidoreductase subunit alpha: DEACI_0621, DEACI_2105, DEACI_2770; 2-oxoglutarate/2-oxoacid ferredoxin oxidoreductase subunit beta: DEACI_0622, DEACI_2106, DEACI_2769; pyruvate-ferredoxin/flavodoxin oxidoreductase: DEACI_1130, DEACI_1144.
  4-Coumarate <=> 4-Hydroxystyrene. 4-Coumarate <=> 4-Hydroxystyrene + CO2 (R02952, EC 4.1.1.102). Catalysed by flavin prenyltransferase: DEACI_2445.
  L-Tyrosine <=> 3-(4-Hydroxyphenyl)pyruvate. L-Tyrosine + 2-Oxoglutarate <=> 3-(4-Hydroxyphenyl)pyruvate + L-Glutamate (R00734, EC 2.6.1.1, 2.6.1.9). Catalysed by histidinol-phosphate aminotransferase: DEACI_3083; aspartate aminotransferase: DEACI_2141.
  Dimethylallyl diphosphate <=> tRNA containing 6-isopentenyladenosine. Dimethylallyl diphosphate + tRNA adenine <=> Diphosphate + tRNA containing 6-isopentenyladenosine (R01122, EC 2.5.1.75). Catalysed by tRNA dimethylallyltransferase: DEACI_2608.
  Dimethylallyl diphosphate <=> 1-Hydroxy-2-methyl-2-butenyl 4-diphosphate. Dimethylallyl diphosphate + 2 Oxidized ferredoxin + H2O <=> 1-Hydroxy-2-methyl-2-butenyl 4-diphosphate + 2 Reduced ferredoxin + 2 H+ (R08210, EC 1.17.7.4). Catalysed by 4-hydroxy-3-methylbut-2-en-1-yl diphosphate reductase: DEACI_2704.
  Chorismate <=> 3-[(1-Carboxyvinyl)oxy]benzoate. Chorismate <=> 3-[(1-Carboxyvinyl)oxy]benzoate + H2O (R10666, EC 4.2.1.151). Catalysed by chorismate dehydratase: DEACI_1724.
  3-[(1-Carboxyvinyl)oxy]benzoate <=> 6-Amino-6-deoxyfutalosine. S-Adenosyl-L-methionine + 3-[(1-Carboxyvinyl)oxy]benzoate + H2O <=> 6-Amino-6-deoxyfutalosine + L-Methionine + HCO3- (R10667, EC 2.5.1.120). Catalysed by aminodeoxyfutalosine synthase: DEACI_1819, DEACI_2410.
  Dehypoxanthine futalosine <=> Cyclic dehypoxanthine futalosine. Dehypoxanthine futalosine + S-Adenosyl-L-methionine <=> Cyclic dehypoxanthine futalosine + 5'-Deoxyadenosine + L-Methionine (R08588, EC 1.21.98.1). Catalysed by cyclic dehypoxanthinyl futalosine synthase: DEACI_2411.
  L-Valine <=> 3-Methyl-2-oxobutanoic acid. L-Valine + H2O + NAD+ <=> 3-Methyl-2-oxobutanoic acid + Ammonia + NADH + H+ (R01434, EC 1.4.1.9). Catalysed by leucine dehydrogenase: DEACI_0616, DEACI_2774.
  L-Isoleucine <=> (S)-3-Methyl-2-oxopentanoic acid. L-Isoleucine + NAD+ + H2O <=> (S)-3-Methyl-2-oxopentanoic acid + Ammonia + NADH + H+ (R02196, EC 1.4.1.9). Catalysed by leucine dehydrogenase: DEACI_0616, DEACI_2774.
  2-Oxoglutarate <=> Succinyl-CoA. 2 Reduced ferredoxin + Succinyl-CoA + CO2 + 2 H+ <=> 2 Oxidized ferredoxin + 2-Oxoglutarate + CoA (R01197, EC 1.2.7.11, 1.2.7.3). Catalysed by 2-oxoglutarate/2-oxoacid ferredoxin oxidoreductase subunit alpha: DEACI_0621, DEACI_2105, DEACI_2770; 2-oxoglutarate/2-oxoacid ferredoxin oxidoreductase subunit beta: DEACI_0622, DEACI_2106, DEACI_2769; 2-oxoglutarate ferredoxin oxidoreductase subunit delta: DEACI_0620, DEACI_2104, DEACI_2771; 2-oxoglutarate ferredoxin oxidoreductase subunit gamma: DEACI_0623, DEACI_2107, DEACI_2768.
  2-Oxoglutarate <=> Succinyl-CoA. 2-Oxoglutarate + CoA + NAD+ <=> Succinyl-CoA + CO2 + NADH + H+ (R08549, EC 1.2.1.105). Catalysed by dihydrolipoyl dehydrogenase: DEACI_3728.
  L-Glutamate <=> 2-Oxoglutarate. 2 L-Glutamate + NADP+ <=> L-Glutamine + 2-Oxoglutarate + NADPH + H+ (R00114, EC 1.4.1.13). Catalysed by glutamate synthase (NADPH) small chain: DEACI_2795.
  L-Glutamate <=> L-Glutamyl 5-phosphate. ATP + L-Glutamate <=> ADP + L-Glutamyl 5-phosphate (R00239, EC 2.7.2.11). Catalysed by glutamate 5-kinase: DEACI_2338.
  L-Glutamate <=> N-Acetyl-L-glutamate. Acetyl-CoA + L-Glutamate <=> CoA + N-Acetyl-L-glutamate (R00259, EC 2.3.1.1). Catalysed by amino-acid N-acetyltransferase: DEACI_3144; glutamate N-acetyltransferase / amino-acid N-acetyltransferase: DEACI_0928.
  N-Acetyl-L-glutamate <=> N-Acetyl-L-glutamate 5-phosphate. ATP + N-Acetyl-L-glutamate <=> ADP + N-Acetyl-L-glutamate 5-phosphate (R02649, EC 2.7.2.8). Catalysed by acetylglutamate kinase: DEACI_0929.
  Uroporphyrinogen I <=> Coproporphyrinogen I. Uroporphyrinogen I <=> Coproporphyrinogen I + 4 CO2 (R04972, EC 4.1.1.37). Catalysed by uroporphyrinogen decarboxylase: DEACI_0708, DEACI_1434, DEACI_1671, DEACI_1975, DEACI_3107.
  Protoporphyrin <=> Magnesium protoporphyrin. ATP + Protoporphyrin + Magnesium cation + H2O <=> ADP + Orthophosphate + Magnesium protoporphyrin + 2 H+ (R03877, EC 6.6.1.1). Catalysed by magnesium chelatase subunit D: DEACI_4048; magnesium chelatase subunit I: DEACI_4049.
  3-Phospho-D-glycerate <=> 3-Phospho-D-glyceroyl phosphate. ATP + 3-Phospho-D-glycerate <=> ADP + 3-Phospho-D-glyceroyl phosphate (R01512, EC 2.7.2.3). Catalysed by phosphoglycerate kinase: DEACI_0308.
  3-Phospho-D-glycerate <=> 3-Phosphonooxypyruvate. 3-Phospho-D-glycerate + NAD+ <=> 3-Phosphonooxypyruvate + NADH + H+ (R01513, EC 1.1.1.95). Catalysed by D-3-phosphoglycerate dehydrogenase / 2-oxoglutarate reductase: DEACI_0272.
  L-Serine <=> Pyruvate. L-Serine <=> Pyruvate + Ammonia (R00220, EC 4.3.1.17, 4.3.1.19). Catalysed by L-serine dehydratase: DEACI_3422, DEACI_3423; threonine dehydratase: DEACI_0163.
  O-Phospho-L-serine <=> 3-Phosphonooxypyruvate. O-Phospho-L-serine + 2-Oxoglutarate <=> 3-Phosphonooxypyruvate + L-Glutamate (R04173, EC 2.6.1.52). Catalysed by phosphoserine aminotransferase: DEACI_0273.
  L-Cystathionine <=> L-Homocysteine. L-Cystathionine + H2O <=> L-Homocysteine + Ammonia + Pyruvate (R01286, EC 4.4.1.13). Catalysed by cysteine-S-conjugate beta-lyase: DEACI_2289.
  2-(2'-Methylthio)ethylmalic acid <=> 3-(2'-Methylthio)ethylmalic acid (R08620, EC 4.2.1.170). Catalysed by 3-isopropylmalate/(R)-2-methylmalate dehydratase large subunit: DEACI_1784, DEACI_2334.
  2-Oxo-5-methylthiopentanoic acid <=> Homomethionine. 2-Oxo-5-methylthiopentanoic acid + L-Amino acid <=> Homomethionine + 2-Oxo acid (R08622, EC 2.6.1.-). Catalysed by branched-chain amino acid aminotransferase: DEACI_2329.
  D-Glycerate <=> 2-Phospho-D-glycerate. D-Glycerate + ATP <=> 2-Phospho-D-glycerate + ADP (R08572, EC 2.7.1.165). Catalysed by glycerate 2-kinase: DEACI_3156; glycerate 2-kinase: DEACI_1533.
  2-Phospho-D-glycerate <=> Phosphoenolpyruvate. 2-Phospho-D-glycerate <=> Phosphoenolpyruvate + H2O (R00658, EC 4.2.1.11). Catalysed by enolase 1/2/3: DEACI_0305, DEACI_1534.
  2-Phospho-D-glycerate <=> 3-Phospho-D-glycerate (R01518, EC 5.4.2.12). Catalysed by 2,3-bisphosphoglycerate-independent phosphoglycerate mutase: DEACI_0306.
  Ammonia <=> Carbamoyl phosphate. ATP + Ammonia + HCO3- <=> ADP + Carbamoyl phosphate + H2O (R00150, EC 2.7.2.2). Catalysed by carbamate kinase: DEACI_1602, DEACI_3809.
  Ammonia <=> L-Glutamine. L-Glutamine + H2O <=> L-Glutamate + Ammonia (R00256, EC 6.3.5.5). Catalysed by carbamoyl-phosphate synthase large subunit: DEACI_0932, DEACI_3669; carbamoyl-phosphate synthase small subunit: DEACI_0931, DEACI_3670.
  L-Proline <=> (S)-1-Pyrroline-5-carboxylate. L-Proline + NAD+ <=> (S)-1-Pyrroline-5-carboxylate + NADH + H+ (R01248, EC 1.5.1.2). Catalysed by pyrroline-5-carboxylate reductase: DEACI_2337.
  L-Proline <=> (S)-1-Pyrroline-5-carboxylate. L-Proline + NADP+ <=> (S)-1-Pyrroline-5-carboxylate + NADPH + H+ (R01251, EC 1.5.1.2). Catalysed by pyrroline-5-carboxylate reductase: DEACI_2337.
  L-Proline <=> (S)-1-Pyrroline-5-carboxylate. L-Proline + Quinone <=> (S)-1-Pyrroline-5-carboxylate + Hydroquinone (R01253, EC 1.5.5.2). Catalysed by proline dehydrogenase: DEACI_1913.
  ATP + Glycerol <=> ADP + sn-Glycerol 3-phosphate (R00847, EC 2.7.1.30). Catalysed by glycerol kinase: DEACI_0310.
  Links D-Glyceraldehyde and D-Glycerate. D-Glyceraldehyde + NAD+ + H2O <=> D-Glycerate + NADH + H+ (R01752, EC 1.2.1.3). Catalysed by aldehyde dehydrogenase (NAD+): DEACI_0771.
  CDP-diacylglycerol <=> Phosphatidylserine. CDP-diacylglycerol + L-Serine <=> CMP + Phosphatidylserine (R01800, EC 2.7.8.8). Catalysed by CDP-diacylglycerol---serine O-phosphatidyltransferase: DEACI_1831.
  Phosphatidylserine <=> Phosphatidylethanolamine. Phosphatidylserine <=> Phosphatidylethanolamine + CO2 (R02055, EC 4.1.1.65). Catalysed by phosphatidylserine decarboxylase: DEACI_1830.
  Phosphatidate <=> CDP-diacylglycerol. CTP + Phosphatidate <=> Diphosphate + CDP-diacylglycerol (R01799, EC 2.7.7.41). Catalysed by phosphatidate cytidylyltransferase: DEACI_3228.
  Phosphatidate <=> 1-Acyl-sn-glycerol 3-phosphate. Phosphatidate + CoA <=> 1-Acyl-sn-glycerol 3-phosphate + Acyl-CoA (R02241, EC 2.3.1.51). Catalysed by 1-acyl-sn-glycerol-3-phosphate acyltransferase: DEACI_2705.
  Phosphatidylcholine <=> 1,2-Diacyl-sn-glycerol. Phosphatidylcholine + H2O <=> 1,2-Diacyl-sn-glycerol + Choline phosphate (R01312, EC 3.1.4.3). Catalysed by phospholipase C: DEACI_1042, DEACI_4196.
  1,2-Diacyl-sn-glycerol <=> Phosphatidate. ATP + 1,2-Diacyl-sn-glycerol <=> ADP + Phosphatidate (R02240, EC 2.7.1.107). Catalysed by diacylglycerol kinase (ATP): DEACI_4297.
  Links 1,2-Diacyl-sn-glycerol and Sulfoquinovosyldiacylglycerol. UDP-6-sulfoquinovose + 1,2-Diacyl-sn-glycerol <=> Sulfoquinovosyldiacylglycerol + UDP (R06867). Catalysed by sulfoquinovosyltransferase: DEACI_1191.
  Phosphatidylethanolamine <=> 1,2-Diacyl-sn-glycerol. Phosphatidylethanolamine + H2O <=> 1,2-Diacyl-sn-glycerol + Ethanolamine phosphate (R02052, EC 3.1.4.3). Catalysed by phospholipase C: DEACI_1042, DEACI_4196.
  ADP <=> ATP. ATP + NDP <=> ADP + Nucleoside triphosphate (R00331, EC 2.7.4.6). Catalysed by nucleoside-diphosphate kinase: DEACI_0544.
  L-Glutamate 5-semialdehyde <=> L-Glutamyl 5-phosphate. L-Glutamate 5-semialdehyde + Orthophosphate + NADP+ <=> L-Glutamyl 5-phosphate + NADPH + H+ (R03313, EC 1.2.1.41). Catalysed by glutamate-5-semialdehyde dehydrogenase: DEACI_2339.
  N-Acetyl-L-glutamate 5-semialdehyde <=> N-Acetyl-L-glutamate 5-phosphate. N-Acetyl-L-glutamate 5-semialdehyde + Orthophosphate + NADP+ <=> N-Acetyl-L-glutamate 5-phosphate + NADPH + H+ (R03443, EC 1.2.1.38). Catalysed by N-acetyl-gamma-glutamyl-phosphate reductase: DEACI_0927.
  S-Adenosylmethioninamine + Putrescine <=> Spermidine. S-Adenosylmethioninamine + Putrescine <=> 5'-Methylthioadenosine + Spermidine (R01920, EC 2.5.1.16). Catalysed by spermidine synthase: DEACI_0578.
  sn-Glycerol 3-phosphate <=> Glycerone phosphate. sn-Glycerol 3-phosphate + NAD+ <=> Glycerone phosphate + NADH + H+ (R00842, EC 1.1.1.94). Catalysed by glycerol-3-phosphate dehydrogenase (NAD(P)+): DEACI_2698.
  sn-Glycerol 3-phosphate <=> Glycerone phosphate. sn-Glycerol 3-phosphate + NADP+ <=> Glycerone phosphate + NADPH + H+ (R00844, EC 1.1.1.94). Catalysed by glycerol-3-phosphate dehydrogenase (NAD(P)+): DEACI_2698.
  sn-Glycerol 3-phosphate <=> Glycerone phosphate. sn-Glycerol 3-phosphate + FAD <=> Glycerone phosphate + FADH2 (R00848, EC 1.1.5.3). Catalysed by glycerol-3-phosphate dehydrogenase: DEACI_1301; glycerol-3-phosphate dehydrogenase subunit B: DEACI_1302; glycerol-3-phosphate dehydrogenase subunit C: DEACI_1303.
  sn-Glycerol 3-phosphate <=> 1-Acyl-sn-glycerol 3-phosphate. Acyl phosphate + sn-Glycerol 3-phosphate <=> 1-Acyl-sn-glycerol 3-phosphate + Orthophosphate (R12241, EC 2.3.1.275). Catalysed by acyl phosphate:glycerol-3-phosphate acyltransferase: DEACI_2699.
  D-Ribulose 5-phosphate <=> D-Xylulose 5-phosphate (R01529, EC 5.1.3.1). Catalysed by ribulose-phosphate 3-epimerase: DEACI_3429.
  2-Polyprenyl-6-methoxy-1,4-benzoquinone <=> 2-Polyprenyl-3-methyl-6-methoxy-1,4-benzoquinone. 2-Polyprenyl-6-methoxy-1,4-benzoquinone + S-Adenosyl-L-methionine <=> 2-Polyprenyl-3-methyl-6-methoxy-1,4-benzoquinone + S-Adenosyl-L-homocysteine (R08774). Catalysed by demethylmenaquinone methyltransferase / 2-methoxy-6-polyprenyl-1,4-benzoquinol methylase: DEACI_1670.
  D-Fructose 6-phosphate <=> D-Fructose 1,6-bisphosphate. ATP + D-Fructose 6-phosphate <=> ADP + D-Fructose 1,6-bisphosphate (R00756, EC 2.7.1.11). Catalysed by 6-phosphofructokinase 1: DEACI_1909; ATP-dependent phosphofructokinase / diphosphate-dependent phosphofructokinase: DEACI_1407, DEACI_3086, DEACI_3873, DEACI_3899.
  D-Fructose 1,6-bisphosphate <=> Glycerone phosphate + D-Glyceraldehyde 3-phosphate (R01068, EC 4.1.2.13). Catalysed by fructose-bisphosphate aldolase, class I: DEACI_2128; fructose-bisphosphate aldolase, class II: DEACI_0378, DEACI_1410, DEACI_3889.
  D-Glyceraldehyde 3-phosphate <=> Glycerone phosphate (R01015, EC 5.3.1.1). Catalysed by triosephosphate isomerase (TIM): DEACI_0307, DEACI_1408, DEACI_3891.
  D-Glyceraldehyde 3-phosphate <=> 3-Phospho-D-glyceroyl phosphate. D-Glyceraldehyde 3-phosphate + Orthophosphate + NAD+ <=> 3-Phospho-D-glyceroyl phosphate + NADH + H+ (R01061, EC 1.2.1.12). Catalysed by glyceraldehyde 3-phosphate dehydrogenase (phosphorylating): DEACI_2591.
  D-Glyceraldehyde 3-phosphate + D-Fructose 6-phosphate <=> D-Erythrose 4-phosphate + D-Xylulose 5-phosphate. D-Fructose 6-phosphate + D-Glyceraldehyde 3-phosphate <=> D-Erythrose 4-phosphate + D-Xylulose 5-phosphate (R01067, EC 2.2.1.1). Catalysed by transketolase: DEACI_0330, DEACI_0331, DEACI_3836, DEACI_3837, DEACI_4074, DEACI_4075.
  D-Glyceraldehyde 3-phosphate + Sedoheptulose 7-phosphate <=> D-Xylulose 5-phosphate + D-Ribose 5-phosphate. Sedoheptulose 7-phosphate + D-Glyceraldehyde 3-phosphate <=> D-Ribose 5-phosphate + D-Xylulose 5-phosphate (R01641, EC 2.2.1.1). Catalysed by transketolase: DEACI_0330, DEACI_0331, DEACI_3836, DEACI_3837, DEACI_4074, DEACI_4075.
  D-Ribose 5-phosphate <=> 5-Phospho-alpha-D-ribose 1-diphosphate. ATP + D-Ribose 5-phosphate <=> AMP + 5-Phospho-alpha-D-ribose 1-diphosphate (R01049, EC 2.7.6.1). Catalysed by ribose-phosphate pyrophosphokinase: DEACI_0526.
  D-Ribose 5-phosphate <=> D-Ribulose 5-phosphate (R01056, EC 5.3.1.6). Catalysed by ribose 5-phosphate isomerase B: DEACI_0368.
  D-Glyceraldehyde 3-phosphate + Sedoheptulose 7-phosphate <=> D-Erythrose 4-phosphate + D-Fructose 6-phosphate. Sedoheptulose 7-phosphate + D-Glyceraldehyde 3-phosphate <=> D-Erythrose 4-phosphate + D-Fructose 6-phosphate (R08575, EC 2.2.1.2). Catalysed by transaldolase: DEACI_0377.
  D-Fructose 6-phosphate <=> D-Fructose 1,6-bisphosphate. D-Fructose 1,6-bisphosphate + H2O <=> D-Fructose 6-phosphate + Orthophosphate (R00762, EC 3.1.3.11). Catalysed by fructose-1,6-bisphosphatase II: DEACI_0376.
  D-Fructose 6-phosphate <=> D-Fructose 1,6-bisphosphate. Diphosphate + D-Fructose 6-phosphate <=> Orthophosphate + D-Fructose 1,6-bisphosphate (R00764, EC 2.7.1.90). Catalysed by ATP-dependent phosphofructokinase / diphosphate-dependent phosphofructokinase: DEACI_1407, DEACI_3086, DEACI_3873, DEACI_3899.
  D-Mannose 1-phosphate <=> NDP-D-mannose (R11429). Catalysed by NDP-mannose synthase: DEACI_0988.
  2-Oxoadipate <=> Glutaryl-CoA. 2-Oxoadipate + CoA + NAD+ <=> Glutaryl-CoA + CO2 + NADH + H+ (R01933, EC 1.2.1.-). Catalysed by dihydrolipoyl dehydrogenase: DEACI_3728.
  Indole <=> L-Tryptophan. L-Serine + Indole <=> L-Tryptophan + H2O (R00674, EC 4.2.1.20). Catalysed by tryptophan synthase alpha chain: DEACI_2714; tryptophan synthase beta chain: DEACI_2715.
  S-Adenosyl-L-methionine <=> S-Adenosylmethioninamine. S-Adenosyl-L-methionine + H+ <=> S-Adenosylmethioninamine + CO2 (R00178, EC 4.1.1.50). Catalysed by S-adenosylmethionine decarboxylase: DEACI_2405.
  L-Arginine <=> Urea + L-Ornithine. L-Arginine + H2O <=> L-Ornithine + Urea (R00551, EC 3.5.3.1). Catalysed by arginase: DEACI_0853.
  L-Arginine <=> Agmatine. L-Arginine <=> Agmatine + CO2 (R00566, EC 4.1.1.19). Catalysed by arginine decarboxylase: DEACI_0577.
  Agmatine <=> Putrescine. Agmatine + H2O <=> Putrescine + Urea (R01157, EC 3.5.3.11). Catalysed by agmatinase: DEACI_0579.
  Prephenate <=> 3-(4-Hydroxyphenyl)pyruvate. Prephenate + NAD+ <=> 3-(4-Hydroxyphenyl)pyruvate + CO2 + NADH + H+ (R01728, EC 1.3.1.12). Catalysed by prephenate dehydrogenase: DEACI_2712.
  Isocitrate <=> Oxalosuccinate. Isocitrate + NADP+ <=> Oxalosuccinate + NADPH + H+ (R01899, EC 1.1.1.42). Catalysed by isocitrate dehydrogenase: DEACI_0879.
  Oxalosuccinate <=> 2-Oxoglutarate. Oxalosuccinate <=> 2-Oxoglutarate + CO2 (R00268, EC 1.1.1.42). Catalysed by isocitrate dehydrogenase: DEACI_0879.
  (S)-Malate <=> Fumarate. (S)-Malate <=> Fumarate + H2O (R01082, EC 4.2.1.2). Catalysed by fumarate hydratase subunit alpha: DEACI_0125; fumarate hydratase subunit beta: DEACI_0124.
  D-Glucose 1-phosphate <=> alpha-D-Glucose 6-phosphate (R00959, EC 5.4.2.2). Catalysed by phosphoglucomutase: DEACI_2489; phosphomannomutase / phosphoglucomutase: DEACI_0887.
  alpha-D-Glucose 6-phosphate <=> beta-D-Glucose 6-phosphate (R02739, EC 5.3.1.9). Catalysed by glucose-6-phosphate isomerase: DEACI_1406, DEACI_1910; glucose/mannose-6-phosphate isomerase: DEACI_1558.
  beta-D-Glucose 6-phosphate <=> D-Glucono-1,5-lactone 6-phosphate. beta-D-Glucose 6-phosphate + NADP+ <=> D-Glucono-1,5-lactone 6-phosphate + NADPH + H+ (R02736, EC 1.1.1.363, 1.1.1.49). Catalysed by glucose-6-phosphate 1-dehydrogenase: DEACI_1201.
  6-Phospho-D-gluconate <=> D-Ribulose 5-phosphate. 6-Phospho-D-gluconate + NADP+ <=> D-Ribulose 5-phosphate + CO2 + NADPH + H+ (R01528, EC 1.1.1.44). Catalysed by 6-phosphogluconate dehydrogenase: DEACI_0157, DEACI_3355.
  6-Phospho-D-gluconate <=> D-Ribulose 5-phosphate. 6-Phospho-D-gluconate + NAD+ <=> D-Ribulose 5-phosphate + CO2 + NADH + H+ (R10221, EC 1.1.1.343). Catalysed by 6-phosphogluconate dehydrogenase: DEACI_0157, DEACI_3355.
  beta-D-Glucose 6-phosphate <=> D-Glucono-1,5-lactone 6-phosphate. beta-D-Glucose 6-phosphate + NAD+ <=> D-Glucono-1,5-lactone 6-phosphate + NADH + H+ (R10907, EC 1.1.1.363). Catalysed by glucose-6-phosphate 1-dehydrogenase: DEACI_1201.
  alpha-D-Glucose 6-phosphate <=> beta-D-Fructose 6-phosphate (R02740, EC 5.3.1.9). Catalysed by glucose-6-phosphate isomerase: DEACI_1406, DEACI_1910; glucose/mannose-6-phosphate isomerase: DEACI_1558.
  alpha-D-Glucose 6-phosphate <=> D-Fructose 6-phosphate (R13199, EC 5.3.1.9). Catalysed by glucose-6-phosphate isomerase: DEACI_1406, DEACI_1910; glucose/mannose-6-phosphate isomerase: DEACI_1558.
  D-Glucose 1-phosphate <=> D-Glucose 6-phosphate (R08639, EC 5.4.2.2). Catalysed by phosphoglucomutase: DEACI_2489; phosphomannomutase / phosphoglucomutase: DEACI_0887.
  D-Glucose 6-phosphate <=> D-Glucose. ATP + D-Glucose <=> ADP + D-Glucose 6-phosphate (R00299, EC 2.7.1.2). Catalysed by glucokinase: DEACI_0663.
  D-Gluconic acid <=> 6-Phospho-D-gluconate. ATP + D-Gluconic acid <=> ADP + 6-Phospho-D-gluconate (R01737, EC 2.7.1.12). Catalysed by gluconokinase: DEACI_3356.
  D-Glucose 6-phosphate <=> D-Fructose 6-phosphate (R00771, EC 5.3.1.9). Catalysed by glucose-6-phosphate isomerase: DEACI_1406, DEACI_1910; glucose/mannose-6-phosphate isomerase: DEACI_1558.
  Starch <=> D-Glucose 1-phosphate. Starch + Orthophosphate <=> Amylose + D-Glucose 1-phosphate (R02111, EC 2.4.1.1). Catalysed by glycogen phosphorylase: DEACI_3463.
  L-Homoserine <=> O-Succinyl-L-homoserine. Succinyl-CoA + L-Homoserine <=> CoA + O-Succinyl-L-homoserine (R01777, EC 2.3.1.46). Catalysed by homoserine O-succinyltransferase/O-acetyltransferase: DEACI_2846.
  Succinate <=> Succinyl-CoA. ATP + Succinate + CoA <=> ADP + Orthophosphate + Succinyl-CoA (R00405, EC 6.2.1.5). Catalysed by succinyl-CoA synthetase alpha subunit: DEACI_2110, DEACI_3092; succinyl-CoA synthetase beta subunit: DEACI_2109, DEACI_3094.
  Succinate <=> Fumarate. Quinone + Succinate <=> Hydroquinone + Fumarate (R02164, EC 1.3.5.1). Catalysed by succinate dehydrogenase flavoprotein subunit: DEACI_2530; succinate dehydrogenase iron-sulfur subunit: DEACI_2531; succinate dehydrogenase cytochrome b subunit: DEACI_2529.
  L-Threonine <=> Glycine. L-Threonine <=> Glycine + Acetaldehyde (R00751, EC 4.1.2.48). Catalysed by threonine aldolase: DEACI_3103.
  L-Threonine <=> 2-Oxobutanoate. L-Threonine <=> 2-Oxobutanoate + Ammonia (R00996, EC 4.3.1.19). Catalysed by threonine dehydratase: DEACI_0163.
  Aminofructose 6-phosphate <=> Iminoerythrose 4-phosphate. Aminofructose 6-phosphate + D-Ribose 5-phosphate <=> Iminoerythrose 4-phosphate + Sedoheptulose 7-phosphate (R06590, EC 2.2.1.1). Catalysed by transketolase: DEACI_0330, DEACI_0331, DEACI_3836, DEACI_3837, DEACI_4074, DEACI_4075.
  AMP <=> ADP. ATP + AMP <=> 2 ADP (R00127, EC 2.7.4.3). Catalysed by adenylate kinase: DEACI_0814.
  IMP <=> 1-(5'-Phosphoribosyl)-5-formamido-4-imidazolecarboxamide. IMP + H2O <=> 1-(5'-Phosphoribosyl)-5-formamido-4-imidazolecarboxamide (R01127, EC 3.5.4.10). Catalysed by phosphoribosylaminoimidazolecarboxamide formyltransferase / IMP cyclohydrolase: DEACI_1636.
  IMP <=> Xanthosine 5'-phosphate. IMP + NAD+ + H2O <=> Xanthosine 5'-phosphate + NADH + H+ (R01130, EC 1.1.1.205). Catalysed by IMP dehydrogenase: DEACI_3158.
  Xanthosine 5'-phosphate <=> Xanthine. Xanthosine 5'-phosphate + Diphosphate <=> Xanthine + 5-Phospho-alpha-D-ribose 1-diphosphate (R02142, EC 2.4.2.8). Catalysed by hypoxanthine phosphoribosyltransferase: DEACI_1625.
  Xanthosine 5'-phosphate <=> Xanthosine. Xanthosine 5'-phosphate + H2O <=> Xanthosine + Orthophosphate (R02719, EC 3.1.3.5). Catalysed by 5'/3'-nucleotidase: DEACI_1938; 2',3'-cyclic-nucleotide 2'-phosphodiesterase / 3'-nucleotidase / 5'-nucleotidase: DEACI_2151.
  Xanthosine <=> Xanthine. Xanthosine + Orthophosphate <=> Xanthine + alpha-D-Ribose 1-phosphate (R02297, EC 2.4.2.1). Catalysed by purine-nucleoside phosphorylase: DEACI_2761; purine-nucleoside phosphorylase: DEACI_2153.
  L-Asparagine <=> L-Aspartate. L-Asparagine + H2O <=> L-Aspartate + Ammonia (R00485, EC 3.5.1.1). Catalysed by L-asparaginase: DEACI_1809.
  Sulfate <=> Adenylyl sulfate. ATP + Sulfate <=> Diphosphate + Adenylyl sulfate (R00529, EC 2.7.7.4). Catalysed by sulfate adenylyltransferase: DEACI_0463.
  L-Asparagine <=> L-Aspartate. ATP + L-Aspartate + L-Glutamine + H2O <=> AMP + Diphosphate + L-Asparagine + L-Glutamate (R00578, EC 6.3.5.4). Catalysed by asparagine synthase (glutamine-hydrolysing): DEACI_0041, DEACI_2460.
  (S)-Lactate <=> Pyruvate. (S)-Lactate + NAD+ <=> Pyruvate + NADH + H+ (R00703, EC 1.1.1.27). Catalysed by L-lactate dehydrogenase: DEACI_2985.
  Ethanol <=> Acetaldehyde. Ethanol + NAD+ <=> Acetaldehyde + NADH + H+ (R00754, EC 1.1.1.1). Catalysed by alcohol dehydrogenase: DEACI_1772; alcohol dehydrogenase: DEACI_0773.
  5-Phosphoribosylamine <=> 5-Phospho-alpha-D-ribose 1-diphosphate. 5-Phosphoribosylamine + Diphosphate + L-Glutamate <=> L-Glutamine + 5-Phospho-alpha-D-ribose 1-diphosphate + H2O (R01072, EC 2.4.2.14). Catalysed by amidophosphoribosyltransferase: DEACI_1633.
  L-Leucine <=> 4-Methyl-2-oxopentanoate. L-Leucine + H2O + NAD+ <=> 4-Methyl-2-oxopentanoate + Ammonia + NADH + H+ (R01088, EC 1.4.1.9). Catalysed by leucine dehydrogenase: DEACI_0616, DEACI_2774.
  L-Leucine <=> 4-Methyl-2-oxopentanoate. L-Leucine + 2-Oxoglutarate <=> 4-Methyl-2-oxopentanoate + L-Glutamate (R01090, EC 2.6.1.42). Catalysed by branched-chain amino acid aminotransferase: DEACI_2329.
  Butanoyl-CoA <=> Crotonoyl-CoA. Butanoyl-CoA + FAD <=> FADH2 + Crotonoyl-CoA (R01175, EC 1.3.8.1). Catalysed by butyryl-CoA dehydrogenase: DEACI_1189.
  alpha-D-Glucose <=> beta-D-Glucose (R01602, EC 5.1.3.3). Catalysed by aldose 1-epimerase: DEACI_1456.
  beta-D-Glucose <=> beta-D-Glucose 6-phosphate. ATP + beta-D-Glucose <=> ADP + beta-D-Glucose 6-phosphate (R01600, EC 2.7.1.2). Catalysed by glucokinase: DEACI_0663.
  Apo-[acyl-carrier protein] <=> Acyl-carrier protein. CoA + Apo-[acyl-carrier protein] <=> Adenosine 3',5'-bisphosphate + Acyl-carrier protein (R01625, EC 2.7.8.7). Catalysed by holo-[acyl-carrier protein] synthase: DEACI_1337.
  alpha-D-Glucose <=> alpha-D-Glucose 6-phosphate. ATP + alpha-D-Glucose <=> ADP + alpha-D-Glucose 6-phosphate (R01786, EC 2.7.1.2). Catalysed by glucokinase: DEACI_0663.
  N-Acetylornithine <=> N-Acetyl-L-glutamate 5-semialdehyde. N-Acetylornithine + 2-Oxoglutarate <=> N-Acetyl-L-glutamate 5-semialdehyde + L-Glutamate (R02283, EC 2.6.1.11). Catalysed by acetylornithine/N-succinyldiaminopimelate aminotransferase: DEACI_0930.
  (S)-3-Hydroxybutanoyl-CoA <=> Crotonoyl-CoA. (S)-3-Hydroxybutanoyl-CoA <=> Crotonoyl-CoA + H2O (R03026, EC 4.2.1.150). Catalysed by short-chain-enoyl-CoA hydratase: DEACI_1774, DEACI_2589.
  (S)-2-Methylbutanoyl-CoA <=> 2-Methylbut-2-enoyl-CoA. (S)-2-Methylbutanoyl-CoA + Acceptor <=> 2-Methylbut-2-enoyl-CoA + Reduced acceptor (R03172, EC 1.3.8.1). Catalysed by butyryl-CoA dehydrogenase: DEACI_1189.
  5-Phosphoribosylamine <=> 5'-Phosphoribosylglycinamide. ATP + 5-Phosphoribosylamine + Glycine <=> ADP + Orthophosphate + 5'-Phosphoribosylglycinamide (R04144, EC 6.3.4.13). Catalysed by phosphoribosylamine---glycine ligase: DEACI_1637.
  5'-Phosphoribosylglycinamide <=> 5'-Phosphoribosyl-N-formylglycinamide. 10-Formyltetrahydrofolate + 5'-Phosphoribosylglycinamide <=> Tetrahydrofolate + 5'-Phosphoribosyl-N-formylglycinamide (R04325, EC 2.1.2.2). Catalysed by phosphoribosylglycinamide formyltransferase 1: DEACI_1635.
  5'-Phosphoribosyl-N-formylglycinamide <=> 2-(Formamido)-N1-(5'-phosphoribosyl)acetamidine. ATP + 5'-Phosphoribosyl-N-formylglycinamide + L-Glutamine + H2O <=> ADP + Orthophosphate + 2-(Formamido)-N1-(5'-phosphoribosyl)acetamidine + L-Glutamate (R04463, EC 6.3.5.3). Catalysed by phosphoribosylformylglycinamidine synthase: DEACI_1918.
  2-(Formamido)-N1-(5'-phosphoribosyl)acetamidine <=> Aminoimidazole ribotide. ATP + 2-(Formamido)-N1-(5'-phosphoribosyl)acetamidine <=> ADP + Orthophosphate + Aminoimidazole ribotide (R04208, EC 6.3.3.1). Catalysed by phosphoribosylformylglycinamidine cyclo-ligase: DEACI_1634.
  5-Carboxyamino-1-(5-phospho-D-ribosyl)imidazole <=> 1-(5-Phospho-D-ribosyl)-5-amino-4-imidazolecarboxylate (R07405, EC 5.4.99.18). Catalysed by 5-(carboxyamino)imidazole ribonucleotide mutase: DEACI_1630.
  1-(5-Phospho-D-ribosyl)-5-amino-4-imidazolecarboxylate <=> 1-(5'-Phosphoribosyl)-5-amino-4-(N-succinocarboxamide)-imidazole. ATP + 1-(5-Phospho-D-ribosyl)-5-amino-4-imidazolecarboxylate + L-Aspartate <=> ADP + Orthophosphate + 1-(5'-Phosphoribosyl)-5-amino-4-(N-succinocarboxamide)-imidazole (R04591, EC 6.3.2.6). Catalysed by phosphoribosylaminoimidazole-succinocarboxamide synthase: DEACI_1632.
  1-(5'-Phosphoribosyl)-5-amino-4-(N-succinocarboxamide)-imidazole <=> 1-(5'-Phosphoribosyl)-5-amino-4-imidazolecarboxamide. 1-(5'-Phosphoribosyl)-5-amino-4-(N-succinocarboxamide)-imidazole <=> Fumarate + 1-(5'-Phosphoribosyl)-5-amino-4-imidazolecarboxamide (R04559, EC 4.3.2.2). Catalysed by adenylosuccinate lyase: DEACI_1631.
  1-(5'-Phosphoribosyl)-5-amino-4-imidazolecarboxamide <=> 1-(5'-Phosphoribosyl)-5-formamido-4-imidazolecarboxamide. 10-Formyltetrahydrofolate + 1-(5'-Phosphoribosyl)-5-amino-4-imidazolecarboxamide <=> Tetrahydrofolate + 1-(5'-Phosphoribosyl)-5-formamido-4-imidazolecarboxamide (R04560, EC 2.1.2.3). Catalysed by phosphoribosylaminoimidazolecarboxamide formyltransferase / IMP cyclohydrolase: DEACI_1636.
  2-Octaprenyl-6-methoxy-1,4-benzoquinone <=> 2-Octaprenyl-3-methyl-6-methoxy-1,4-benzoquinone. 2-Octaprenyl-6-methoxy-1,4-benzoquinone + S-Adenosyl-L-methionine <=> 2-Octaprenyl-3-methyl-6-methoxy-1,4-benzoquinone + S-Adenosyl-L-homocysteine (R04990). Catalysed by demethylmenaquinone methyltransferase / 2-methoxy-6-polyprenyl-1,4-benzoquinol methylase: DEACI_1670.
  UDP-glucose <=> D-Glucose 1-phosphate. UTP + D-Glucose 1-phosphate <=> Diphosphate + UDP-glucose (R00289, EC 2.7.7.9). Catalysed by UTP--glucose-1-phosphate uridylyltransferase: DEACI_0267.
  Sucrose <=> D-Fructose. Sucrose + H2O <=> D-Fructose + D-Glucose (R00801, EC 3.2.1.20). Catalysed by alpha-glucosidase: DEACI_2146.
  UDP-glucose <=> alpha,alpha'-Trehalose 6-phosphate. UDP-glucose + alpha-D-Glucose 6-phosphate <=> UDP + alpha,alpha'-Trehalose 6-phosphate (R02737, EC 2.4.1.15). Catalysed by trehalose 6-phosphate synthase/phosphatase: DEACI_1038.
  alpha,alpha'-Trehalose 6-phosphate <=> alpha,alpha-Trehalose. alpha,alpha'-Trehalose 6-phosphate + H2O <=> alpha,alpha-Trehalose + Orthophosphate (R02778, EC 3.1.3.12). Catalysed by trehalose 6-phosphate synthase/phosphatase: DEACI_1038.
  Links UDP-glucose and UDP-6-sulfoquinovose. UDP-glucose + Sulfite <=> UDP-6-sulfoquinovose + H2O (R05775, EC 3.13.1.1). Catalysed by UDP-sulfoquinovose synthase: DEACI_1192.
  Enzyme N6-(dihydrolipoyl)lysine + NAD+ <=> Enzyme N6-(lipoyl)lysine + NADH + H+ (R07618, EC 1.8.1.4). Catalysed by dihydrolipoyl dehydrogenase: DEACI_3728.

## Other genes on the map
  DEACI_4287: pyruvate, phosphate dikinase [K01006; EC 2.7.9.1]
  DEACI_3410: Phosphate acyltransferase [plsX] [K03621; EC 2.3.1.274]

Name of this pathway: Biosynthesis of secondary metabolites - Acididesulfobacillus acetoxydans
KEGG pathway aacx01110

## Modules complete in this genome
  Lysine biosynthesis, DAP aminotransferase pathway, aspartate => lysine (M00527)
  Valine/isoleucine biosynthesis, pyruvate => valine / 2-oxobutanoate => isoleucine (M00019)
  Cysteine biosynthesis, serine => cysteine (M00021)
  Tryptophan biosynthesis, chorismate => tryptophan (M00023)
  Histidine biosynthesis, PRPP => histidine (M00026)
  Threonine biosynthesis, aspartate => homoserine => threonine (M00018)
  Leucine biosynthesis, 2-oxoisovalerate => 2-oxoisocaproate (M00432)
  Heme biosynthesis, archaea, siroheme => heme (M00847)
  dTDP-L-Rha biosynthesis, Glc-1P => dTDP-L-Rha (M00793)

## Related pathways
  Glycolysis / Gluconeogenesis; Citrate cycle (TCA cycle); Pentose phosphate pathway; Ascorbate and aldarate metabolism; Ubiquinone and other terpenoid-quinone biosynthesis; Arginine biosynthesis; Purine metabolism; Alanine, aspartate and glutamate metabolism; Glycine, serine and threonine metabolism; Monobactam biosynthesis; Cysteine and methionine metabolism; Valine, leucine and isoleucine degradation; Valine, leucine and isoleucine biosynthesis; Lysine biosynthesis; Carbapenem biosynthesis; Histidine metabolism; Tryptophan metabolism; Phenylalanine, tyrosine and tryptophan biosynthesis; Novobiocin biosynthesis; Cyanoamino acid metabolism; Starch and sucrose metabolism; Streptomycin biosynthesis; Polyketide sugar unit biosynthesis; Acarbose and validamycin biosynthesis; Glycerophospholipid metabolism; alpha-Linolenic acid metabolism; Glyoxylate and dicarboxylate metabolism; Butanoate metabolism; Riboflavin metabolism; Pantothenate and CoA biosynthesis; Porphyrin metabolism; Terpenoid backbone biosynthesis
